SRR9206475.asm1 (Gibbons-Lab/2021_microbiome_course_data): Valine, leucine and isoleucine degradation
Organism: an organism or community that the file does not name
8 reactions and 9 genes.
The model file names no subsystems; reactions are grouped by the subsystem or pathway that their identifiers have in BiGG, VMH, KEGG or MetaCyc, so a group may be only a fragment of its pathway.

reaction | equation | compartment | EC | gene rule | PMID
2 Methylprop 2 enoyl CoA  2 Methylbut 2 enoyl CoA | Trans-2-Methylbut-2-enoyl-CoA + H2O -> (S)-3-Hydroxy-2-methylbutyryl-CoA | cytosol | 4.2.1.17 | k141_825_26 | -
3 hydroxyacyl CoA dehydrogenase  2 Methylacetoacetyl CoA | (S)-3-Hydroxy-2-methylbutyryl-CoA + NAD+ <-> 2-Methyl-3-acetoacetyl-CoA + H+ + NADH | cytosol | 1.1.1.178, 1.1.1.35 | k141_298_2 | -
2-Methylacetyl-CoA thiolase | 2-Methyl-3-acetoacetyl-CoA + CoA -> Acetyl-CoA + Propanoyl-CoA | cytosol | 2.3.1.16, 2.3.1.9 | - | -
Methylcrotonoyl-CoA carboxylase | 3-Methylbut-2-enoyl-CoA + ATP + Bicarbonate -> 3-Methylglutaconyl-CoA + ADP + H+ + Phosphate | cytosol | 6.4.1.4 | (k141_294_26 and k141_294_28) or (k141_294_28 and k141_413_76) | -
Methylglutaconyl-CoA hydratase | 3-Methylglutaconyl-CoA + H2O <-> Hydroxymethylglutaryl CoA | cytosol | 4.2.1.18 | - | -
2-oxoisovalerate dehydrogenase (acylating; 4-methyl-2-oxopentaoate) | 4-Methyl-2-oxopentanoate + CoA + NAD+ <-> CO2 + Isovaleryl-CoA + NADH | cytosol | 1.2.1.25 | k141_471_25 or k141_687_19 or k141_825_16 or (k141_471_25 and k141_825_16) or (k141_812_75 and k141_825_16) | -
2-oxoisovalerate dehydrogenase (acylating; 3-methyl-2-oxobutanoate) | 3-Methyl-2-oxobutanoate + CoA + NAD+ -> CO2 + Isobutyryl-CoA + NADH | cytosol | 1.2.1.25 | k141_471_25 or k141_687_19 or k141_825_16 or (k141_471_25 and k141_825_16) or (k141_812_75 and k141_825_16) | -
2-oxoisovalerate dehydrogenase (acylating; 3-methyl-2-oxopentanoate) | (S)-3-Methyl-2-oxopentanoate + CoA + NAD+ -> 2-Methylbutanoyl-CoA + CO2 + NADH | cytosol | 1.2.1.25 | k141_471_25 or k141_687_19 or k141_825_16 or (k141_471_25 and k141_825_16) or (k141_812_75 and k141_825_16) | -